# Metabolic pathways - Acanthisitta chloris (rifleman) (part 8 of 12)
KEGG pathway achl01100
Organism: Acanthisitta chloris (rifleman) (Eukaryotes > Animals > Birds > Passeriformes)
Projected from a reference pathway through KEGG orthologs, so not all of it need apply to this organism.

## Further reactions
Xanthine <=> Xanthosine 5'-phosphate. Xanthosine 5'-phosphate + Diphosphate <=> Xanthine + 5-Phospho-alpha-D-ribose 1-diphosphate (R02142, EC 2.4.2.8). Catalysed by hypoxanthine phosphoribosyltransferase: 103799884, HPRT1.
Xanthosine 5'-phosphate <=> Xanthosine. Xanthosine 5'-phosphate + H2O <=> Xanthosine + Orthophosphate (R02719, EC 3.1.3.5). Catalysed by 5'-nucleotidase: NT5C, NT5C2, 103807517, 103808960, NT5C1A, 103811195; 5'-nucleotidase: NT5E.
Xanthosine <=> Xanthine. Xanthosine + Orthophosphate <=> Xanthine + alpha-D-Ribose 1-phosphate (R02297, EC 2.4.2.1). Catalysed by purine-nucleoside phosphorylase: PNP.
1,7-Dimethylxanthine <=> 5-Acetylamino-6-formylamino-3-methyluracil (R07940, EC 2.3.1.5). Catalysed by arylamine N-acetyltransferase: 103804389, 103804390, 103804391.
1,7-Dimethylxanthine <=> 1,7-Dimethyluric acid. 1,7-Dimethylxanthine + Oxygen + H2O <=> 1,7-Dimethyluric acid + Hydrogen peroxide (R07977, EC 1.17.3.2). Catalysed by xanthine dehydrogenase/oxidase: XDH.
dGTP <=> dGMP. dGTP + H2O <=> dGMP + Diphosphate (R01855, EC 3.6.1.-). Catalysed by XTP/dITP diphosphohydrolase: ITPA (103811547).
Deoxyguanosine <=> dGMP. ATP + Deoxyguanosine <=> ADP + dGMP (R01967, EC 2.7.1.113). Catalysed by deoxycitidine/deoxyadenosine/deoxyguanosine kinase: DCK (103797246), 103798118; deoxyguanosine kinase: DGUOK (103803014).
Deoxyguanosine <=> dGMP. dGMP + H2O <=> Deoxyguanosine + Orthophosphate (R01968, EC 3.1.3.5). Catalysed by 5'-nucleotidase: NT5C, NT5C2, 103807517, 103808960, NT5C1A, 103811195; 5'-nucleotidase: NT5E.
Deoxyguanosine <=> Guanine. Deoxyguanosine + Orthophosphate <=> Guanine + 2-Deoxy-D-ribose 1-phosphate (R01969, EC 2.4.2.1). Catalysed by purine-nucleoside phosphorylase: PNP.
5,10-Methylenetetrahydrofolate <=> 5-Methyltetrahydrofolate. 5-Methyltetrahydrofolate + NADP+ <=> 5,10-Methylenetetrahydrofolate + NADPH + H+ (R01224, EC 1.5.1.53). Catalysed by methylenetetrahydrofolate reductase (NADPH): MTHFR (103807228).
Tetrahydrofolate <=> Folinic acid. Folinic acid + L-Glutamate <=> Tetrahydrofolate + N-Formyl-L-glutamate (R03189, EC 2.1.2.5). Catalysed by glutamate formiminotransferase / formiminotetrahydrofolate cyclodeaminase: FTCD.
Folinic acid <=> 5,10-Methenyltetrahydrofolate. ATP + Folinic acid + H+ <=> ADP + Orthophosphate + 5,10-Methenyltetrahydrofolate (R02301, EC 6.3.3.2). Catalysed by 5-formyltetrahydrofolate cyclo-ligase: MTHFS (103797546).
5,10-Methenyltetrahydrofolate <=> 5-Formiminotetrahydrofolate. 5-Formiminotetrahydrofolate + H+ <=> 5,10-Methenyltetrahydrofolate + Ammonia (R02302, EC 4.3.1.4). Catalysed by glutamate formiminotransferase / formiminotetrahydrofolate cyclodeaminase: FTCD.
Tetrahydrofolate <=> 10-Formyltetrahydrofolate. L-Methionyl-tRNA + 10-Formyltetrahydrofolate <=> Tetrahydrofolate + N-Formylmethionyl-tRNA (R03940, EC 2.1.2.9). Catalysed by methionyl-tRNA formyltransferase: MTFMT (103804989).
Tetrahydrofolate <=> 5,10-Methenyltetrahydrofolate. 5'-Phosphoribosylglycinamide + 5,10-Methenyltetrahydrofolate + H2O <=> 5'-Phosphoribosyl-N-formylglycinamide + Tetrahydrofolate (R04326, EC 2.1.2.2). Catalysed by phosphoribosylamine--glycine ligase / phosphoribosylglycinamide formyltransferase / phosphoribosylformylglycinamidine cyclo-ligase: GART, 103803703.
L-Methionine <=> 4-Methylthio-2-oxobutanoic acid. L-Methionine + H2O + Oxygen <=> 4-Methylthio-2-oxobutanoic acid + Ammonia + Hydrogen peroxide (R00648, EC 1.4.3.2). Catalysed by L-amino-acid oxidase: IL4I1.
Methanethiol <=> Hydrogen sulfide. Methanethiol + Oxygen + H2O <=> Hydrogen sulfide + Formaldehyde + Hydrogen peroxide (R01851, EC 1.8.3.4). Catalysed by methanethiol oxidase: 103802540, SELENBP1 (103811782).
Thiosulfate <=> Sulfite. Thiosulfate + Cyanide ion <=> Sulfite + Thiocyanate (R01931, EC 2.8.1.1). Catalysed by thiosulfate/3-mercaptopyruvate sulfurtransferase: 103800656, MPST.
ADP <=> AMP. ADP + H2O <=> AMP + Orthophosphate (R00122, EC 3.6.1.5). Catalysed by apyrase: ENTPD3, 103799950, 103806815, ENTPD1.
Adenosine <=> Adenine. Adenosine + Orthophosphate <=> Adenine + alpha-D-Ribose 1-phosphate (R01561, EC 2.4.2.1). Catalysed by purine-nucleoside phosphorylase: PNP; purine-nucleoside/S-methyl-5'-thioadenosine phosphorylase / adenosine deaminase: LACC1.
AMP <=> Adenine. AMP + Diphosphate <=> Adenine + 5-Phospho-alpha-D-ribose 1-diphosphate (R00190, EC 2.4.2.7). Catalysed by adenine phosphoribosyltransferase: APRT (103806736).
P1,P4-Bis(5'-adenosyl)tetraphosphate <=> ATP. P1,P4-Bis(5'-adenosyl)tetraphosphate + H2O <=> ATP + AMP (R00184, EC 3.6.1.17). Catalysed by bis(5'-nucleosidyl)-tetraphosphatase: NUDT2 (103809706).
ATP <=> AMP. ATP + H2O <=> AMP + Diphosphate (R00087, EC 3.6.1.9). Catalysed by ectonucleotide pyrophosphatase/phosphodiesterase family member 1/3: ENPP3, ENPP1.
ATP <=> 3',5'-Cyclic AMP. ATP <=> 3',5'-Cyclic AMP + Diphosphate (R00089, EC 4.6.1.1). Catalysed by adenylate cyclase 1: ADCY1; adenylate cyclase 5: ADCY5; adenylate cyclase 7: ADCY7; adenylate cyclase 8: ADCY8; adenylate cyclase 9: ADCY9.
3',5'-Cyclic AMP <=> AMP. 3',5'-Cyclic AMP + H2O <=> AMP (R00191, EC 3.1.4.17, 3.1.4.53). Catalysed by cAMP-specific phosphodiesterase 4: 103799078, 103801583, 103802067; cGMP-inhibited 3',5'-cyclic phosphodiesterase B: PDE3B; dual 3',5'-cyclic-AMP and -GMP phosphodiesterase 11: PDE11A; calcium/calmodulin-dependent 3',5'-cyclic nucleotide phosphodiesterase: 103799308, PDE1C; cGMP-dependent 3',5'-cyclic phosphodiesterase: PDE2A; high affinity cAMP-specific 3',5'-cyclic phosphodiesterase 7: PDE7A (103797511), PDE7B (103804158); high affinity cAMP-specific and IBMX-insensitive 3',5'-cyclic phosphodiesterase 8: PDE8A (103804343); cAMP and cAMP-inhibited cGMP 3',5'-cyclic phosphodiesterase 10: PDE10A; cGMP-inhibited 3',5'-cyclic phosphodiesterase A: PDE3A.
dATP <=> dADP. dATP + Pyruvate <=> dADP + Phosphoenolpyruvate (R01138, EC 2.7.1.40). Catalysed by pyruvate kinase: 103800829.
dADP <=> dAMP. ATP + dAMP <=> ADP + dADP (R01547, EC 2.7.4.3). Catalysed by adenylate kinase: AK5, AK7, AK4, 103806346, AK8, AK2; adenylate kinase: AK6; adenylate/nucleoside-diphosphate kinase: AK9.
dAMP <=> Deoxyadenosine. dAMP + H2O <=> Deoxyadenosine + Orthophosphate (R02088, EC 3.1.3.5). Catalysed by 5'-nucleotidase: NT5C, NT5C2, 103807517, 103808960, NT5C1A, 103811195; 5'-nucleotidase: NT5E.
Deoxyadenosine <=> Deoxyinosine. Deoxyadenosine + H2O <=> Deoxyinosine + Ammonia (R02556, EC 3.5.4.4). Catalysed by adenosine deaminase: ADA; adenosine deaminase CECR1: ADA2.
Deoxyadenosine <=> Adenine. Deoxyadenosine + Orthophosphate <=> Adenine + 2-Deoxy-D-ribose 1-phosphate (R02557, EC 2.4.2.1). Catalysed by purine-nucleoside phosphorylase: PNP.
dAMP <=> Deoxyadenosine. ATP + Deoxyadenosine <=> ADP + dAMP (R02089, EC 2.7.1.76). Catalysed by deoxycitidine/deoxyadenosine/deoxyguanosine kinase: DCK, 103798118.
Hydrogen sulfide <=> S-Sulfanylglutathione. Hydrogen sulfide + Glutathione + Quinone <=> S-Sulfanylglutathione + Hydroquinone (R11929, EC 1.8.5.8). Catalysed by eukaryotic sulfide quinone oxidoreductase: SQOR (103797648).
Cob(I)yrinate a,c diamide <=> Adenosyl cobyrinate a,c diamide. Cob(I)yrinate a,c diamide + ATP <=> Adenosyl cobyrinate a,c diamide + Triphosphate (R05220, EC 2.5.1.17). Catalysed by cob(I)alamin adenosyltransferase: MMAB.
1-(5'-Phosphoribosyl)-5-amino-4-imidazolecarboxamide <=> 5-Amino-4-imidazolecarboxyamide. 1-(5'-Phosphoribosyl)-5-amino-4-imidazolecarboxamide + Diphosphate <=> 5-Amino-4-imidazolecarboxyamide + 5-Phospho-alpha-D-ribose 1-diphosphate (R04378, EC 2.4.2.7). Catalysed by adenine phosphoribosyltransferase: APRT.
Hypoxanthine <=> Deoxyinosine. Deoxyinosine + Orthophosphate <=> Hypoxanthine + 2-Deoxy-D-ribose 1-phosphate (R02748, EC 2.4.2.1). Catalysed by purine-nucleoside phosphorylase: PNP.
IMP <=> Hypoxanthine. IMP + Diphosphate <=> Hypoxanthine + 5-Phospho-alpha-D-ribose 1-diphosphate (R01132, EC 2.4.2.8). Catalysed by hypoxanthine phosphoribosyltransferase: 103799884, HPRT1.
IMP <=> GMP. IMP + Ammonia + NADP+ <=> GMP + NADPH + H+ (R01134, EC 1.7.1.7). Catalysed by GMP reductase: GMPR (103806281).
Dimethylallyl diphosphate <=> tRNA containing 6-isopentenyladenosine. Dimethylallyl diphosphate + tRNA adenine <=> Diphosphate + tRNA containing 6-isopentenyladenosine (R01122, EC 2.5.1.75). Catalysed by tRNA dimethylallyltransferase: TRIT1 (103808404).
(S)-2-Methylbutanoyl-CoA <=> [Dihydrolipoyllysine-residue (2-methylpropanoyl)transferase] S-(2-methylbutanoyl)dihydrolipoyllysine. (S)-2-Methylbutanoyl-CoA + Enzyme N6-(dihydrolipoyl)lysine <=> CoA + [Dihydrolipoyllysine-residue (2-methylpropanoyl)transferase] S-(2-methylbutanoyl)dihydrolipoyllysine (R03174, EC 2.3.1.168). Catalysed by 2-oxoisovalerate dehydrogenase E2 component (dihydrolipoyl transacylase): DBT.
D-Fructose <=> D-Fructose 6-phosphate. ATP + D-Fructose <=> ADP + D-Fructose 6-phosphate (R00760, EC 2.7.1.1). Catalysed by hexokinase: 103802944, HKDC1.
D-Fructose 1-phosphate <=> Glycerone phosphate. D-Fructose 1-phosphate <=> Glycerone phosphate + D-Glyceraldehyde (R02568, EC 4.1.2.13). Catalysed by fructose-bisphosphate aldolase, class I: ALDOB, ALDOC.
alpha-D-Glucose <=> beta-D-Glucose (R01602, EC 5.1.3.3). Catalysed by aldose 1-epimerase: GALM.
beta-D-Glucose <=> beta-D-Glucose 6-phosphate. ATP + beta-D-Glucose <=> ADP + beta-D-Glucose 6-phosphate (R01600, EC 2.7.1.1, 2.7.1.2). Catalysed by hexokinase: 103802944, HKDC1; glucokinase: GCK.
beta-D-Glucose <=> beta-D-Glucose 6-phosphate. beta-D-Glucose + ADP <=> beta-D-Glucose 6-phosphate + AMP (R09086, EC 2.7.1.147). Catalysed by ADP-dependent glucokinase: ADPGK.
alpha-D-Glucose 6-phosphate <=> alpha-D-Glucose. alpha-D-Glucose 6-phosphate + H2O <=> alpha-D-Glucose + Orthophosphate (R01788, EC 3.1.3.9). Catalysed by glucose-6-phosphatase: G6PC2 (103803588), G6PC1 (103808798), G6PC3 (103812038).
(Man)1 (Ser/Thr)1 <=> (GlcNAc)1 (Man)1 (Ser/Thr)1. UDP-N-acetyl-D-glucosamine + G13027 <=> UDP + G13026 (R07619, EC 2.4.1.-). Catalysed by beta-1,2-N-acetylglucosaminyltransferase: POMGNT1 (103803567).
(GlcNAc)1 (Man)1 (Ser/Thr)1 <=> (GlcNAc)2 (Man)1 (Ser/Thr)1. UDP-N-acetyl-D-glucosamine + G13026 <=> UDP + G13028 (R07621, EC 2.4.1.-). Catalysed by mannosyl alpha-1,6-glycoprotein beta-1,6-N-acetyl-glucosaminyltransferase, isozyme B: MGAT5B.
CTP <=> CMP. CTP + H2O <=> CMP + Diphosphate (R00515, EC 3.6.1.9, 3.6.1.-). Catalysed by ectonucleotide pyrophosphatase/phosphodiesterase family member 1/3: ENPP3, ENPP1; putative bifunctional nucleoside triphosphate pyrophosphatase / methyltransferase: ASMTL (103800544).
CMP <=> Cytidine. CMP + H2O <=> Cytidine + Orthophosphate (R00511, EC 3.1.3.5, 3.1.3.91). Catalysed by 5'-nucleotidase: NT5C, NT5C2, 103807517, 103808960, NT5C1A, 103811195; 5'-nucleotidase: NT5E; 7-methylguanosine nucleotidase: NT5C3A (103805803), NT5C3B (103811863).
Cytidine <=> Uridine. Cytidine + H2O <=> Uridine + Ammonia (R01878, EC 3.5.4.5). Catalysed by cytidine deaminase: CDA (103810982).
Malonate <=> Malonyl-CoA. ATP + Malonate + CoA <=> AMP + Diphosphate + Malonyl-CoA (R12300, EC 6.2.1.76, 6.2.1.-). Catalysed by malonyl-CoA/methylmalonyl-CoA synthetase: ACSF3.
Uracil <=> Pseudouridine 5'-phosphate. Uracil + D-Ribose 5-phosphate <=> Pseudouridine 5'-phosphate + H2O (R01055, EC 4.2.1.70). Catalysed by pseudouridylate synthase / pseudouridine kinase: 103810069.
CMP <=> Cytidine. ATP + Cytidine <=> ADP + CMP (R00513, EC 2.7.1.48). Catalysed by uridine kinase: UCK1 (103805745), UCKL1 (103805853), UCK2 (103811060).
CMP <=> Cytidine. UTP + Cytidine <=> UDP + CMP (R00516). Catalysed by uridine kinase: UCK1, UCKL1, UCK2.
CMP <=> Cytidine. GTP + Cytidine <=> GDP + CMP (R00517, EC 2.7.1.48). Catalysed by uridine kinase: UCK1, UCKL1, UCK2.
CMP <=> Cytidine. dATP + Cytidine <=> dADP + CMP (R01548). Catalysed by uridine kinase: UCK1, UCKL1, UCK2.
CMP <=> Cytidine. dGTP + Cytidine <=> dGDP + CMP (R02091). Catalysed by uridine kinase: UCK1, UCKL1, UCK2.
CMP <=> Cytidine. dCTP + Cytidine <=> dCDP + CMP (R02371). Catalysed by uridine kinase: UCK1, UCKL1, UCK2.
CMP <=> Cytidine. dUTP + Cytidine <=> dUDP + CMP (R02372). Catalysed by uridine kinase: UCK1, UCKL1, UCK2.
CTP <=> CDP. CTP + H2O <=> CDP + Orthophosphate (R00569, EC 3.6.1.5). Catalysed by apyrase: ENTPD3, 103799950, 103806815, ENTPD1.
CDP <=> CMP. ATP + CMP <=> ADP + CDP (R00512, EC 2.7.4.14). Catalysed by UMP-CMP kinase: CMPK1; UMP-CMP kinase 2, mitochondrial: CMPK2.
CDP <=> CMP. CDP + H2O <=> CMP + Orthophosphate (R00514, EC 3.6.1.5). Catalysed by apyrase: ENTPD3, 103799950, 103806815, ENTPD1.
UTP <=> UDP. UTP + H2O <=> UDP + Orthophosphate (R00159, EC 3.6.1.5). Catalysed by apyrase: ENTPD3, 103799950, 103806815, ENTPD1.
dUDP <=> dUMP. ATP + dUMP <=> ADP + dUDP (R02098, EC 2.7.4.9). Catalysed by dTMP kinase: DTYMK.
dUMP <=> dCMP. dCMP + H2O <=> dUMP + Ammonia (R01663, EC 3.5.4.12). Catalysed by dCMP deaminase: DCTD (103800947).
L-Lysine + Biotin <=> Biocytin. Biocytin + H2O <=> Biotin + L-Lysine (R01077, EC 3.5.1.12). Catalysed by biotinidase: BTD (103797008).
D-Proline <=> 1-Pyrroline-2-carboxylate. D-Proline + Oxygen <=> 1-Pyrroline-2-carboxylate + Hydrogen peroxide (R02894, EC 1.4.3.3). Catalysed by D-amino-acid oxidase: DAO.
Cadaverine <=> 5-Aminopentanal. Cadaverine + H2O + Oxygen <=> 5-Aminopentanal + Ammonia + Hydrogen peroxide (R06740, EC 1.4.3.21). Catalysed by primary-amine oxidase: 103808801.
(S)-2,3,4,5-Tetrahydropyridine-2-carboxylate <=> L-Pipecolate. L-Pipecolate + Oxygen <=> (S)-2,3,4,5-Tetrahydropyridine-2-carboxylate + Hydrogen peroxide (R02204, EC 1.5.3.7). Catalysed by sarcosine oxidase / L-pipecolate oxidase: PIPOX.
L-Serine <=> D-Serine (R00589, EC 5.1.1.18). Catalysed by serine racemase: SRR (103810848).
D-Serine <=> Pyruvate. D-Serine <=> Pyruvate + Ammonia (R00221, EC 4.3.1.18). Catalysed by D-serine ammonia-lyase: 103811536.
L-Serine <=> Dehydroalanine. L-Serine <=> Dehydroalanine + H2O (R00590, EC 4.3.1.17). Catalysed by L-serine/L-threonine ammonia-lyase: 103797579.
L-Serine <=> L-Cysteine. L-Serine + Hydrogen sulfide <=> L-Cysteine + H2O (R00891, EC 4.2.1.22). Catalysed by cystathionine beta-synthase: 103805711, 103805712.
L-Serine <=> 5,10-Methylenetetrahydromethanopterin. L-Serine + 5,6,7,8-Tetrahydromethanopterin <=> 5,10-Methylenetetrahydromethanopterin + Glycine + H2O (R09099, EC 2.1.2.1). Catalysed by glycine hydroxymethyltransferase: 103802928, SHMT1.
Chitin <=> N-Acetyl-D-glucosamine. Chitin + H2O <=> N-Acetyl-D-glucosamine + Chitin (R01206, EC 3.2.1.14). Catalysed by chitinase: 103800547, 103809300.
Chitin <=> Chitobiose. Chitin + H2O <=> Chitobiose + Chitin (R02334, EC 3.2.1.14). Catalysed by chitinase: 103800547, 103809300.
Chitobiose <=> N-Acetyl-D-glucosamine. Chitobiose + H2O <=> 2 N-Acetyl-D-glucosamine (R00022, EC 3.2.1.52). Catalysed by hexosaminidase: HEXB, HEXA.
Uroporphyrinogen I <=> Coproporphyrinogen I. Uroporphyrinogen I <=> Coproporphyrinogen I + 4 CO2 (R04972, EC 4.1.1.37). Catalysed by uroporphyrinogen decarboxylase: UROD.
Heme <=> Biliverdin. Heme + 3 [Reduced NADPH---hemoprotein reductase] + 3 Oxygen <=> Biliverdin + CO + Fe2+ + 3 [Oxidized NADPH---hemoprotein reductase] + 3 H2O (R00311, EC 1.14.14.18). Catalysed by heme oxygenase 1: HMOX1 (103799260); heme oxygenase 2: HMOX2 (103797057).
Heme <=> Cytochrome c. Cytochrome c <=> Apocytochrome c + Heme (R02480, EC 4.4.1.17). Catalysed by cytochrome c heme-lyase: 103804409.
Heme O <=> Heme A. Heme O + H2O + 2 Acceptor <=> Heme A + 2 Reduced acceptor (R07412, EC 1.17.99.9). Catalysed by heme a synthase: COX15 (103802164).
L-Proline <=> Hydroxyproline. L-Proline + 2-Oxoglutarate + Oxygen <=> Hydroxyproline + Succinate + CO2 (R01252, EC 1.14.11.2). Catalysed by prolyl 4-hydroxylase: P4HA2 (103799636), P4HA3 (103805101), P4HA1 (103805667).
Hydroxyproline <=> L-1-Pyrroline-3-hydroxy-5-carboxylate. Hydroxyproline + NAD+ <=> L-1-Pyrroline-3-hydroxy-5-carboxylate + NADH + H+ (R03291, EC 1.5.1.2). Catalysed by pyrroline-5-carboxylate reductase: 103798105, PYCR3.
Hydroxyproline <=> L-1-Pyrroline-3-hydroxy-5-carboxylate. Hydroxyproline + NADP+ <=> L-1-Pyrroline-3-hydroxy-5-carboxylate + NADPH + H+ (R03293, EC 1.5.1.2). Catalysed by pyrroline-5-carboxylate reductase: 103798105, PYCR3.
alpha-D-Ribose 1-phosphate <=> D-Ribose 5-phosphate (R01057, EC 5.4.2.2, 5.4.2.7). Catalysed by phosphoglucomutase: PGM1; phosphoglucomutase / phosphopentomutase: PGM2.
UMP <=> UTP. UTP + H2O <=> UMP + Diphosphate (R00662, EC 3.6.1.9, 3.6.1.-). Catalysed by ectonucleotide pyrophosphatase/phosphodiesterase family member 1/3: ENPP3, ENPP1; putative bifunctional nucleoside triphosphate pyrophosphatase / methyltransferase: ASMTL.
UMP <=> Uridine. UMP + H2O <=> Uridine + Orthophosphate (R00963, EC 3.1.3.5). Catalysed by 5'-nucleotidase: NT5C, NT5C2, 103807517, 103808960, NT5C1A, 103811195; 5'-nucleotidase: NT5E.
UMP <=> Uridine. UTP + Uridine <=> UDP + UMP (R00967). Catalysed by uridine kinase: UCK1, UCKL1, UCK2.
UMP <=> Uridine. GTP + Uridine <=> GDP + UMP (R00968, EC 2.7.1.48). Catalysed by uridine kinase: UCK1, UCKL1, UCK2.
UMP <=> Uridine. ITP + Uridine <=> IDP + UMP (R00970). Catalysed by uridine kinase: UCK1, UCKL1, UCK2.
UMP <=> Uridine. dGTP + Uridine <=> dGDP + UMP (R01880). Catalysed by uridine kinase: UCK1, UCKL1, UCK2.
UMP <=> Uridine. dTTP + Uridine <=> dTDP + UMP (R02097). Catalysed by uridine kinase: UCK1, UCKL1, UCK2.
UMP <=> Uridine. dCTP + Uridine <=> dCDP + UMP (R02327). Catalysed by uridine kinase: UCK1, UCKL1, UCK2.
UMP <=> Uridine. dUTP + Uridine <=> dUDP + UMP (R02332). Catalysed by uridine kinase: UCK1, UCKL1, UCK2.
Riboflavin <=> FMN. FMN + H2O <=> Riboflavin + Orthophosphate (R00548, EC 3.1.3.2). Catalysed by low molecular weight phosphotyrosine protein phosphatase: ACP1; lysosomal acid phosphatase: 103800074.
FAD <=> FMN. FAD + H2O <=> AMP + FMN (R00160, EC 3.6.1.9). Catalysed by ectonucleotide pyrophosphatase/phosphodiesterase family member 1/3: ENPP3, ENPP1.
Thiamin diphosphate <=> Thiamin monophosphate. Thiamin diphosphate + H2O <=> Thiamin monophosphate + Orthophosphate (R00615, EC 3.6.1.15). Catalysed by nucleoside-triphosphatase: NTPCR.
Thiamin diphosphate <=> Thiamin triphosphate. Thiamin diphosphate + ADP <=> Thiamin triphosphate + AMP (R11319, EC 2.7.4.3). Catalysed by adenylate kinase: AK5, AK7, AK4, 103806346, AK8, AK2.
1-Phosphatidyl-D-myo-inositol <=> Inositol 1-phosphate. 1-Phosphatidyl-D-myo-inositol + H2O <=> Inositol 1-phosphate + 1,2-Diacyl-sn-glycerol (R03332, EC 3.1.4.11). Catalysed by phosphatidylinositol phospholipase C, gamma-1: PLCG1, 103810886; phosphatidylinositol phospholipase C, delta: PLCD1, PLCD4; phosphatidylinositol phospholipase C, beta: PLCB1, PLCB4, PLCB2; phosphatidylinositol phospholipase C, gamma-2: 103803834; phosphatidylinositol phospholipase C, epsilon: 103810720; phosphatidylinositol phospholipase C, zeta: PLCZ1; phosphatidylinositol phospholipase C, eta: PLCH2, 103808166.
Inositol 1-phosphate <=> myo-Inositol. Inositol 1-phosphate + H2O <=> myo-Inositol + Orthophosphate (R01185, EC 3.1.3.25). Catalysed by myo-inositol-1(or 4)-monophosphatase: IMPA2, IMPA1.
1-Phosphatidyl-D-myo-inositol <=> 1-Phosphatidyl-1D-myo-inositol 3-phosphate. ATP + 1-Phosphatidyl-D-myo-inositol <=> ADP + 1-Phosphatidyl-1D-myo-inositol 3-phosphate (R03362, EC 2.7.1.137, 2.7.1.154). Catalysed by phosphatidylinositol 3-kinase: PIK3C3 (103801537); phosphatidylinositol-4-phosphate 3-kinase: PIK3C2G (103807424), PIK3C2A (103809336).
1-Phosphatidyl-D-myo-inositol <=> 1-Phosphatidyl-1D-myo-inositol 3-phosphate. 1-Phosphatidyl-1D-myo-inositol 3-phosphate + H2O <=> 1-Phosphatidyl-D-myo-inositol + Orthophosphate (R03363, EC 3.1.3.64, 3.1.3.67). Catalysed by myotubularin: MTM1 (103810226); phosphatidylinositol-3,4,5-trisphosphate 3-phosphatase and dual-specificity protein phosphatase PTEN: PTEN (103811716).
1-Phosphatidyl-D-myo-inositol <=> 1-Phosphatidyl-1D-myo-inositol 4-phosphate. 1-Phosphatidyl-1D-myo-inositol 4-phosphate + H2O <=> 1-Phosphatidyl-D-myo-inositol + Orthophosphate (R11680, EC 3.1.3.-). Catalysed by phosphatidylinositol 4-phosphatase: SACM1L (103807355); phosphatidylinositol 4-phosphatase: INPP5F (103798038).
1-Phosphatidyl-1D-myo-inositol 4-phosphate <=> 1-Phosphatidyl-D-myo-inositol 4,5-bisphosphate. 1-Phosphatidyl-D-myo-inositol 4,5-bisphosphate + H2O <=> 1-Phosphatidyl-1D-myo-inositol 4-phosphate + Orthophosphate (R04404, EC 3.1.3.36). Catalysed by inositol polyphosphate 5-phosphatase INPP5B/F: OCRL (103810461), INPP5B (103810866); inositol polyphosphate 5-phosphatase INPP5E: INPP5E (103806425); synaptojanin: SYNJ1 (103798925), SYNJ2 (103802669).
1-Phosphatidyl-1D-myo-inositol 4-phosphate <=> 1-Phosphatidyl-1D-myo-inositol 3,4-bisphosphate. ATP + 1-Phosphatidyl-1D-myo-inositol 4-phosphate <=> ADP + 1-Phosphatidyl-1D-myo-inositol 3,4-bisphosphate (R05795, EC 2.7.1.154). Catalysed by phosphatidylinositol-4-phosphate 3-kinase: PIK3C2G, PIK3C2A.
1-Phosphatidyl-1D-myo-inositol 3,4-bisphosphate <=> 1-Phosphatidyl-1D-myo-inositol 3-phosphate. 1-Phosphatidyl-1D-myo-inositol 3,4-bisphosphate + H2O <=> 1-Phosphatidyl-1D-myo-inositol 3-phosphate + Orthophosphate (R07299, EC 3.1.3.66). Catalysed by inositol polyphosphate-4-phosphatase: 103799777.
(GlcN)1 (Ino-P)1 <=> 6-(alpha-D-glucosaminyl)-1D-myo-inositol. G00144 + H2O <=> 6-(alpha-D-glucosaminyl)-1D-myo-inositol + Phosphatidate (R06623, EC 3.1.4.50). Catalysed by glycosylphosphatidylinositol phospholipase D: GPLD1 (103807301).
(GlcN)1 (Ino(acyl)-P)1 (Man)3 (EtN)1 (P)1 <=> (GlcN)1 (Ino(acyl)-P)1 (Man)4 (EtN)1 (P)1. Dolichyl phosphate D-mannose + G00149 <=> Dolichyl phosphate + G00140 (R07129, EC 2.4.1.-). Catalysed by GPI mannosyltransferase 4: PIGZ (103801793).
(GlcN)1 (Ino(acyl)-P)1 (Man)4 (EtN)1 (P)1 <=> (GlcN)1 (Ino(acyl)-P)1 (Man)4 (EtN)2 (P)2. Phosphatidylethanolamine + G00140 <=> 1,2-Diacyl-sn-glycerol + G00141 (R05923, EC 2.7.-.-). Catalysed by GPI ethanolamine phosphate transferase 2/3 subunit F: PIGF; GPI ethanolamine phosphate transferase 3 subunit O: PIGO.
(GlcN)1 (Ino(acyl)-P)1 (Man)4 (EtN)2 (P)2 <=> (GlcN)1 (Ino(acyl)-P)1 (Man)4 (EtN)3 (P)3. Phosphatidylethanolamine + G00141 <=> 1,2-Diacyl-sn-glycerol + G00151 (R05924, EC 2.7.-.-). Catalysed by GPI ethanolamine phosphate transferase 2/3 subunit F: PIGF.
2-Polyprenyl-6-methoxyphenol <=> 2-Polyprenyl-6-methoxy-1,4-benzoquinone. 2-Polyprenyl-6-methoxyphenol + Oxygen <=> 2-Polyprenyl-6-methoxy-1,4-benzoquinone + H2O (R08773, EC 1.14.13.-). Catalysed by 4-hydroxy-3-polyprenylbenzoate 5-hydroxylase / 2-methoxy-6-polyprenylphenol 4-hydroxylase: COQ6.
2-Polyprenyl-6-methoxy-1,4-benzoquinone <=> 2-Polyprenyl-3-methyl-6-methoxy-1,4-benzoquinone. 2-Polyprenyl-6-methoxy-1,4-benzoquinone + S-Adenosyl-L-methionine <=> 2-Polyprenyl-3-methyl-6-methoxy-1,4-benzoquinone + S-Adenosyl-L-homocysteine (R08774). Catalysed by 2-methoxy-6-polyprenyl-1,4-benzoquinol methylase: COQ5.
2-Polyprenyl-3-methyl-6-methoxy-1,4-benzoquinone <=> 2-Polyprenyl-3-methyl-5-hydroxy-6-methoxy-1,4-benzoquinone. 2-Polyprenyl-3-methyl-6-methoxy-1,4-benzoquinone + Reduced acceptor + Oxygen <=> 2-Polyprenyl-3-methyl-5-hydroxy-6-methoxy-1,4-benzoquinone + Acceptor + H2O (R08775, EC 1.14.13.-). Catalysed by 3-demethoxyubiquinol 3-hydroxylase: COQ7.
UDP-glucose <=> D-Glucose 1-phosphate. UDP-glucose + H2O <=> UMP + D-Glucose 1-phosphate (R00287, EC 3.6.1.9). Catalysed by ectonucleotide pyrophosphatase/phosphodiesterase family member 1/3: ENPP3, ENPP1.
Sucrose <=> D-Glucose + D-Fructose. Sucrose + H2O <=> D-Fructose + D-Glucose (R00801, EC 3.2.1.20). Catalysed by lysosomal alpha-glucosidase: GAA (103800648), 103808077; neutral alpha-glucosidase C: 103806978.
D-Glucose 1-phosphate <=> alpha-D-Glucose 1,6-bisphosphate. 3-Phospho-D-glyceroyl phosphate + D-Glucose 1-phosphate <=> 3-Phospho-D-glycerate + alpha-D-Glucose 1,6-bisphosphate (R01660, EC 2.7.1.106). Catalysed by glucose-1,6-bisphosphate synthase: PGM2L1 (103806299).
UDP-glucuronate <=> D-Glucuronate. UDP-glucuronate + H2O <=> UDP + D-Glucuronate (R08615, EC 2.4.1.17). Catalysed by glucuronosyltransferase: 103808799, UGT2A2, 103809656.
D-Glucuronolactone <=> D-Glucarate. D-Glucuronolactone + NAD+ + 2 H2O <=> D-Glucarate + NADH + H+ (R02957, EC 1.2.1.3). Catalysed by aldehyde dehydrogenase (NAD+): ALDH2, 103811617; aldehyde dehydrogenase family 9 member A1: ALDH9A1; aldehyde dehydrogenase family 7 member A1: ALDH7A1.
L-Arabitol <=> L-Arabinose. L-Arabitol + NAD+ <=> L-Arabinose + NADH + H+ (R01758, EC 1.1.1.21). Catalysed by aldehyde reductase: 103800707, 103804083, 103806000, 103806972, AKR1B1 (103808560).
L-Arabitol <=> L-Arabinose. L-Arabitol + NADP+ <=> L-Arabinose + NADPH + H+ (R01759, EC 1.1.1.21). Catalysed by aldehyde reductase: 103800707, 103804083, 103806000, 103806972, AKR1B1.
(GlcNAc)3 (Man)3 (Asn)1 <=> (GlcNAc)3 (LFuc)1 (Man)3 (Asn)1. GDP-L-fucose + G00014 <=> GDP + G10770 (R09319, EC 2.4.1.68). Catalysed by glycoprotein 6-alpha-L-fucosyltransferase: FUT8.
(Gal)1 (GlcNAc)3 (LFuc)1 (Man)3 (Asn)1 <=> (Gal)1 (GlcNAc)2 (LFuc)1 (Man)3 (Asn)1. G13057 + H2O <=> N-Acetyl-D-glucosamine + G13058 (R09323, EC 3.2.1.52). Catalysed by hexosaminidase: 103802239, HEXD (103809786).
Indole-3-acetaldehyde <=> Indole-3-acetate. Indole-3-acetaldehyde + NAD+ + H2O <=> Indole-3-acetate + NADH + H+ (R02678, EC 1.2.1.3). Catalysed by aldehyde dehydrogenase (NAD+): ALDH2, 103811617; aldehyde dehydrogenase family 9 member A1: ALDH9A1; aldehyde dehydrogenase family 7 member A1: ALDH7A1.
L-Tryptophan <=> Indolepyruvate. L-Tryptophan + H2O + Oxygen <=> Indolepyruvate + Ammonia + Hydrogen peroxide (R00677, EC 1.4.3.2). Catalysed by L-amino-acid oxidase: IL4I1.
L-Formylkynurenine <=> Formylanthranilate. L-Formylkynurenine + H2O <=> Formylanthranilate + L-Alanine (R03936, EC 3.7.1.3). Catalysed by kynureninase: KYNU.
Formylanthranilate <=> Anthranilate. Formylanthranilate + H2O <=> Formate + Anthranilate (R00988, EC 3.5.1.9). Catalysed by arylformamidase: AFMID.
Anthranilate <=> L-Kynurenine. L-Kynurenine + H2O <=> Anthranilate + L-Alanine (R00987, EC 3.7.1.3). Catalysed by kynureninase: KYNU.
L-Kynurenine <=> 4-(2-Aminophenyl)-2,4-dioxobutanoate. L-Kynurenine + 2-Oxoglutarate <=> 4-(2-Aminophenyl)-2,4-dioxobutanoate + L-Glutamate (R01956, EC 2.6.1.7). Catalysed by kynurenine---oxoglutarate transaminase / cysteine-S-conjugate beta-lyase / glutamine---phenylpyruvate transaminase: KYAT1, KYAT3; kynurenine/2-aminoadipate aminotransferase: AADAT.
3-Hydroxyanthranilate <=> Cinnavalininate. 2 3-Hydroxyanthranilate + 4 Oxygen <=> Cinnavalininate + 2 Superoxide + 2 Hydrogen peroxide + 2 H+ (R02670, EC 1.11.1.6). Catalysed by catalase: CAT.
Nicotinate D-ribonucleotide <=> Nicotinate. Nicotinate D-ribonucleotide + Diphosphate + ADP + Orthophosphate <=> Nicotinate + 5-Phospho-alpha-D-ribose 1-diphosphate + ATP + H2O + H+ (R01724, EC 6.3.4.21). Catalysed by nicotinate phosphoribosyltransferase: NAPRT (103803545).
Nicotinamide <=> 1-Methylnicotinamide. S-Adenosyl-L-methionine + Nicotinamide + H+ <=> S-Adenosyl-L-homocysteine + 1-Methylnicotinamide (R01269, EC 2.1.1.1). Catalysed by nicotinamide N-methyltransferase: 103808850.
1-Methylnicotinamide <=> N1-Methyl-4-pyridone-5-carboxamide. 1-Methylnicotinamide + Oxygen + H2O <=> N1-Methyl-4-pyridone-5-carboxamide + Hydrogen peroxide + H+ (R04085, EC 1.2.3.1). Catalysed by aldehyde oxidase: AOX1.
1-Methylnicotinamide <=> N1-Methyl-2-pyridone-5-carboxamide. 1-Methylnicotinamide + Oxygen + H2O <=> N1-Methyl-2-pyridone-5-carboxamide + Hydrogen peroxide + H+ (R08408, EC 1.2.3.1). Catalysed by aldehyde oxidase: AOX1.
Nicotinate D-ribonucleotide <=> Deamino-NAD+. Deamino-NAD+ + H2O <=> AMP + Nicotinate D-ribonucleotide (R03004, EC 3.6.1.22, 3.6.1.9). Catalysed by ectonucleotide pyrophosphatase/phosphodiesterase family member 1/3: ENPP3, ENPP1; NAD+ diphosphatase: NUDT13 (103804030), NUDT12 (103809852).
Nicotinate D-ribonucleotide <=> Nicotinate D-ribonucleoside. Nicotinate D-ribonucleotide + H2O <=> Nicotinate D-ribonucleoside + Orthophosphate (R03346, EC 3.1.3.5). Catalysed by 5'-nucleotidase: NT5C, NT5C2, 103807517, 103808960, NT5C1A, 103811195; 5'-nucleotidase: NT5E.
Nicotinate D-ribonucleoside <=> Nicotinate. Nicotinate D-ribonucleoside + Orthophosphate <=> Nicotinate + alpha-D-Ribose 1-phosphate + H+ (R02295, EC 2.4.2.1). Catalysed by purine-nucleoside phosphorylase: PNP.
